# Metabolic pathways - Candidatus Nitronauta litoralis (part 2 of 5)
KEGG pathway nli01100
Organism: Candidatus Nitronauta litoralis (Prokaryotes > Bacteria > Nitrospinota > Nitronauta)
The steps and any description are KEGG's general ones. This genome's genes are matched to them by orthology.
Only part of this genome's gene assignments is listed here.

[Ornithine biosynthesis, glutamate => ornithine (module M00028, complete in this genome)]
(3) N-Acetyl-L-glutamate 5-phosphate <=> N-Acetyl-L-glutamate 5-semialdehyde. N-Acetyl-L-glutamate 5-semialdehyde + Orthophosphate + NADP+ <=> N-Acetyl-L-glutamate 5-phosphate + NADPH + H+ (R03443, EC 1.2.1.38). Catalysed by N-acetyl-gamma-glutamyl-phosphate reductase: G3M70_08335.
(4) N-Acetyl-L-glutamate 5-semialdehyde <=> N-Acetylornithine. N-Acetylornithine + 2-Oxoglutarate <=> N-Acetyl-L-glutamate 5-semialdehyde + L-Glutamate (R02283, EC 2.6.1.11). Catalysed by acetylornithine/N-succinyldiaminopimelate aminotransferase: G3M70_00845.
(5) N-Acetylornithine <=> L-Ornithine. N-Acetylornithine + L-Glutamate <=> L-Ornithine + N-Acetyl-L-glutamate (R02282, EC 2.3.1.35). Catalysed by glutamate N-acetyltransferase / amino-acid N-acetyltransferase: argJ.

[Guanine ribonucleotide biosynthesis, IMP => GDP,GTP (module M00050, complete in this genome)]
(1) IMP <=> Xanthosine 5'-phosphate. IMP + NAD+ + H2O <=> Xanthosine 5'-phosphate + NADH + H+ (R01130, EC 1.1.1.205). Catalysed by IMP dehydrogenase: guaB (G3M70_10225).
(2) Xanthosine 5'-phosphate <=> GMP. ATP + Xanthosine 5'-phosphate + Ammonia <=> AMP + Diphosphate + GMP (R01230, EC 6.3.5.2). Catalysed by GMP synthase (glutamine-hydrolysing): guaA (G3M70_10230). Alternatively: ATP + Xanthosine 5'-phosphate + L-Glutamine + H2O <=> AMP + Diphosphate + GMP + L-Glutamate (R01231, EC 6.3.5.2). Catalysed by GMP synthase (glutamine-hydrolysing): guaA.
(3) GMP <=> GDP. ATP + GMP <=> ADP + GDP (R00332, EC 2.7.4.8). Catalysed by guanylate kinase: gmk (G3M70_15075).
(4) GDP <=> GTP. ATP + GDP <=> ADP + GTP (R00330, EC 2.7.4.6). Catalysed by nucleoside-diphosphate kinase: ndk (G3M70_13150).

[Pyrimidine ribonucleotide biosynthesis, UMP => UDP/UTP,CDP/CTP (module M00052, complete in this genome)]
(1) UMP <=> UDP. ATP + UMP <=> ADP + UDP (R00158, EC 2.7.4.22). Catalysed by uridylate kinase: G3M70_04235.
(2) UDP <=> UTP. ATP + UDP <=> ADP + UTP (R00156, EC 2.7.4.6). Catalysed by nucleoside-diphosphate kinase: ndk.
(3) UTP <=> CTP. ATP + UTP + Ammonia <=> ADP + Orthophosphate + CTP (R00571, EC 6.3.4.2). Catalysed by CTP synthase: G3M70_16900. Alternatively: ATP + UTP + L-Glutamine + H2O <=> ADP + Orthophosphate + CTP + L-Glutamate (R00573, EC 6.3.4.2). Catalysed by CTP synthase: G3M70_16900.
(4) CTP <=> CDP. ATP + CDP <=> ADP + CTP (R00570, EC 2.7.4.6). Catalysed by nucleoside-diphosphate kinase: ndk.

[Ectoine biosynthesis, aspartate => ectoine (module M00033, complete in this genome)]
(1) L-Aspartate <=> 4-Phospho-L-aspartate. Reaction R00480 (G3M70_03900), as in step 1 of module M00527.
(2) 4-Phospho-L-aspartate <=> L-Aspartate 4-semialdehyde. Reaction R02291 (G3M70_15560), as in step 2 of module M00527.
(3) L-Aspartate 4-semialdehyde <=> L-2,4-Diaminobutanoate. L-Glutamate + L-Aspartate 4-semialdehyde <=> 2-Oxoglutarate + L-2,4-Diaminobutanoate (R06977, EC 2.6.1.76). Catalysed by diaminobutyrate-2-oxoglutarate transaminase: ectB (G3M70_03600).
(4) L-2,4-Diaminobutanoate <=> N(gamma)-Acetyldiaminobutyrate. L-2,4-Diaminobutanoate + Acetyl-CoA <=> N(gamma)-Acetyldiaminobutyrate + CoA (R06978, EC 2.3.1.178). Catalysed by L-2,4-diaminobutyric acid acetyltransferase: ectA (G3M70_03605).
(5) N(gamma)-Acetyldiaminobutyrate <=> Ectoine. N(gamma)-Acetyldiaminobutyrate <=> H2O + Ectoine (R06979, EC 4.2.1.108). Catalysed by L-ectoine synthase: G3M70_03595.

[NAD biosynthesis, aspartate => quinolinate => NAD (module M00115, complete in this genome)]
(1) L-Aspartate <=> Iminoaspartate. L-Aspartate + Oxygen <=> Iminoaspartate + Hydrogen peroxide (R00481, EC 1.4.3.16). Catalysed by L-aspartate oxidase: nadB (G3M70_09500).
(2) Iminoaspartate <=> Quinolinate. Quinolinate + 2 H2O + Orthophosphate <=> Iminoaspartate + Glycerone phosphate (R04292, EC 2.5.1.72). Catalysed by quinolinate synthase: nadA (G3M70_02770).
(3) Quinolinate <=> Nicotinate D-ribonucleotide. Nicotinate D-ribonucleotide + Diphosphate + CO2 <=> Quinolinate + 5-Phospho-alpha-D-ribose 1-diphosphate (R03348, EC 2.4.2.19). Catalysed by nicotinate-nucleotide pyrophosphorylase (carboxylating): nadC (G3M70_16510).
(4) Nicotinate D-ribonucleotide <=> Deamino-NAD+. ATP + Nicotinate D-ribonucleotide <=> Diphosphate + Deamino-NAD+ (R03005, EC 2.7.7.18). Catalysed by nicotinate-nucleotide adenylyltransferase: nadD (G3M70_09470).
(5) Deamino-NAD+ <=> NAD+. ATP + Deamino-NAD+ + L-Glutamine + H2O <=> AMP + Diphosphate + NAD+ + L-Glutamate (R00257, EC 6.3.5.1). Catalysed by NAD+ synthase (glutamine-hydrolysing): G3M70_09995.

[Pantothenate biosynthesis, valine/L-aspartate => pantothenate (module M00119, complete in this genome)]
(1) L-Valine <=> 3-Methyl-2-oxobutanoic acid. Reaction R01214 (G3M70_10555, G3M70_16085, G3M70_16245), as in step 5 of module M00019.
(2) 3-Methyl-2-oxobutanoic acid <=> 2-Dehydropantoate. 5,10-Methylenetetrahydrofolate + 3-Methyl-2-oxobutanoic acid + H2O <=> Tetrahydrofolate + 2-Dehydropantoate (R01226, EC 2.1.2.11). Catalysed by 3-methyl-2-oxobutanoate hydroxymethyltransferase: panB (G3M70_13335).
(3) 2-Dehydropantoate <=> (R)-Pantoate. (R)-Pantoate + NADP+ <=> 2-Dehydropantoate + NADPH + H+ (R02472, EC 1.1.1.169). Catalysed by 2-dehydropantoate 2-reductase: G3M70_09140.
(4) New starting compound: L-Aspartate <=> beta-Alanine. L-Aspartate <=> beta-Alanine + CO2 (R00489, EC 4.1.1.11). Catalysed by aspartate 1-decarboxylase: G3M70_13325.
(5) (R)-Pantoate + beta-Alanine <=> Pantothenate. ATP + (R)-Pantoate + beta-Alanine <=> AMP + Diphosphate + Pantothenate (R02473, EC 6.3.2.1). Catalysed by pantoate--beta-alanine ligase: G3M70_13330.

[Pentose phosphate pathway, non-oxidative phase, fructose-6P => ribose-5P (module M00007, complete in this genome)]
(1) D-Fructose 6-phosphate + D-Glyceraldehyde 3-phosphate <=> D-Erythrose 4-phosphate + D-Xylulose 5-phosphate (R01067, EC 2.2.1.1). Catalysed by transketolase: G3M70_16045, G3M70_16050.
(2) D-Erythrose 4-phosphate + D-Fructose 6-phosphate <=> Sedoheptulose 7-phosphate + D-Glyceraldehyde 3-phosphate. Sedoheptulose 7-phosphate + D-Glyceraldehyde 3-phosphate <=> D-Erythrose 4-phosphate + D-Fructose 6-phosphate (R08575, EC 2.2.1.2). Catalysed by transaldolase: G3M70_14980.
(3) Sedoheptulose 7-phosphate + D-Glyceraldehyde 3-phosphate <=> D-Ribose 5-phosphate + D-Xylulose 5-phosphate (R01641, EC 2.2.1.1). Catalysed by transketolase: G3M70_16045, G3M70_16050.
(4) D-Xylulose 5-phosphate <=> D-Ribulose 5-phosphate. D-Ribulose 5-phosphate <=> D-Xylulose 5-phosphate (R01529, EC 5.1.3.1). Catalysed by ribulose-phosphate 3-epimerase: G3M70_13390.
(5) D-Ribulose 5-phosphate <=> D-Ribose 5-phosphate. D-Ribose 5-phosphate <=> D-Ribulose 5-phosphate (R01056, EC 5.3.1.6). Catalysed by ribose 5-phosphate isomerase B: rpiB (G3M70_16555).

[Coenzyme A biosynthesis, pantothenate => CoA (module M00120, complete in this genome)]
(1) Pantothenate <=> D-4'-Phosphopantothenate. ATP + Pantothenate <=> ADP + D-4'-Phosphopantothenate (R03018, EC 2.7.1.33). Catalysed by type III pantothenate kinase: G3M70_12035.
(2) D-4'-Phosphopantothenate <=> (R)-4'-Phosphopantothenoyl-L-cysteine. CTP + D-4'-Phosphopantothenate + L-Cysteine <=> CMP + Diphosphate + (R)-4'-Phosphopantothenoyl-L-cysteine (R04231, EC 6.3.2.5). Catalysed by phosphopantothenoylcysteine decarboxylase / phosphopantothenate---cysteine ligase: coaBC (G3M70_13365).
(3) (R)-4'-Phosphopantothenoyl-L-cysteine <=> Pantetheine 4'-phosphate. (R)-4'-Phosphopantothenoyl-L-cysteine <=> Pantetheine 4'-phosphate + CO2 (R03269, EC 4.1.1.36). Catalysed by phosphopantothenoylcysteine decarboxylase / phosphopantothenate---cysteine ligase: coaBC.
(4) Pantetheine 4'-phosphate <=> Dephospho-CoA. ATP + Pantetheine 4'-phosphate <=> Diphosphate + Dephospho-CoA (R03035, EC 2.7.7.3). Catalysed by pantetheine-phosphate adenylyltransferase: coaD (G3M70_05450).
(5) Dephospho-CoA <=> CoA. ATP + Dephospho-CoA <=> ADP + CoA (R00130, EC 2.7.1.24). Catalysed by dephospho-CoA kinase: G3M70_16240.

[Biotin biosynthesis, pimeloyl-ACP/CoA => biotin (module M00123, complete in this genome)]
(1) Pimeloyl-[acyl-carrier protein] <=> 8-Amino-7-oxononanoate. Pimeloyl-[acyl-carrier protein] + L-Alanine <=> 8-Amino-7-oxononanoate + Acyl-carrier protein + CO2 (R10124, EC 2.3.1.47). Catalysed by 8-amino-7-oxononanoate synthase: G3M70_12545, G3M70_16100.
(2) New starting compound: Pimeloyl-CoA <=> 8-Amino-7-oxononanoate. Pimeloyl-CoA + L-Alanine <=> 8-Amino-7-oxononanoate + CoA + CO2 (R03210, EC 2.3.1.47). Catalysed by 8-amino-7-oxononanoate synthase: G3M70_12545, G3M70_16100.
(3) 8-Amino-7-oxononanoate <=> 7,8-Diaminononanoate. S-Adenosyl-L-methionine + 8-Amino-7-oxononanoate <=> S-Adenosyl-4-methylthio-2-oxobutanoate + 7,8-Diaminononanoate (R03231, EC 2.6.1.62). Catalysed by adenosylmethionine---8-amino-7-oxononanoate aminotransferase: bioA (G3M70_12515).
(4) 7,8-Diaminononanoate <=> Dethiobiotin. ATP + 7,8-Diaminononanoate + CO2 <=> ADP + Orthophosphate + Dethiobiotin (R03182, EC 6.3.3.3). Catalysed by dethiobiotin synthetase: bioD (G3M70_12560).
(5) Dethiobiotin <=> Biotin. Dethiobiotin + Sulfur donor + 2 S-Adenosyl-L-methionine + 2 e- + 2 H+ <=> Biotin + 2 L-Methionine + 2 5'-Deoxyadenosine (R01078, EC 2.8.1.6). Catalysed by biotin synthase: bioB (G3M70_04115).

[Molybdenum cofactor biosynthesis, GTP => molybdenum cofactor (module M00880, complete in this genome)]
(1) GTP <=> (8S)-3',8-Cyclo-7,8-dihydroguanosine 5'-triphosphate. GTP + S-Adenosyl-L-methionine + Reduced acceptor <=> (8S)-3',8-Cyclo-7,8-dihydroguanosine 5'-triphosphate + 5'-Deoxyadenosine + L-Methionine + Acceptor (R09394, EC 4.1.99.22). Catalysed by GTP 3',8-cyclase: moaA (G3M70_01520).
(2) (8S)-3',8-Cyclo-7,8-dihydroguanosine 5'-triphosphate <=> Precursor Z. (8S)-3',8-Cyclo-7,8-dihydroguanosine 5'-triphosphate + H2O <=> Precursor Z + Diphosphate (R11372, EC 4.6.1.17). Catalysed by cyclic pyranopterin monophosphate synthase: moaC (G3M70_17300).
(3) Precursor Z <=> Molybdopterin. Precursor Z + 2 Thiocarboxy-[sulfur-carrier protein] <=> Molybdopterin + 2 Sulfur-carrier protein (R09395, EC 2.8.1.12). Catalysed by molybdopterin synthase catalytic subunit: G3M70_17310.
(4) Molybdopterin <=> Adenylated molybdopterin. ATP + Molybdopterin <=> Diphosphate + Adenylated molybdopterin (R09726, EC 2.7.7.75). Catalysed by molybdopterin adenylyltransferase: moaB (G3M70_08560).
(5) Adenylated molybdopterin <=> Molybdoenzyme molybdenum cofactor. Adenylated molybdopterin + Molybdate <=> Molybdoenzyme molybdenum cofactor + AMP + H2O (R09735, EC 2.10.1.1). Catalysed by molybdopterin molybdotransferase: G3M70_03310.

[Adenine ribonucleotide biosynthesis, IMP => ADP,ATP (module M00049, complete in this genome)]
(1) IMP <=> N6-(1,2-Dicarboxyethyl)-AMP. GTP + IMP + L-Aspartate <=> GDP + Orthophosphate + N6-(1,2-Dicarboxyethyl)-AMP (R01135, EC 6.3.4.4). Catalysed by adenylosuccinate synthase: G3M70_01085.
(2) N6-(1,2-Dicarboxyethyl)-AMP <=> AMP. N6-(1,2-Dicarboxyethyl)-AMP <=> Fumarate + AMP (R01083, EC 4.3.2.2). Catalysed by adenylosuccinate lyase: G3M70_07815.
(3) AMP <=> ADP. ATP + AMP <=> 2 ADP (R00127, EC 2.7.4.3). Catalysed by adenylate kinase: G3M70_07690.
(4) ADP <=> ATP. ATP + NDP <=> ADP + Nucleoside triphosphate (R00331, EC 2.7.4.6). Catalysed by nucleoside-diphosphate kinase: ndk.

[C1-unit interconversion, prokaryotes (module M00140, complete in this genome)]
(1) Tetrahydrofolate <=> 5,10-Methylenetetrahydrofolate. 5,10-Methylenetetrahydrofolate + Glycine + H2O <=> Tetrahydrofolate + L-Serine (R00945, EC 2.1.2.1). Catalysed by glycine hydroxymethyltransferase: G3M70_16550.
(2) 5,10-Methylenetetrahydrofolate <=> 5,10-Methenyltetrahydrofolate. 5,10-Methylenetetrahydrofolate + NADP+ <=> 5,10-Methenyltetrahydrofolate + NADPH (R01220, EC 1.5.1.5). Catalysed by methylenetetrahydrofolate dehydrogenase (NADP+) / methenyltetrahydrofolate cyclohydrolase: folD (G3M70_03010).
(3) 5,10-Methenyltetrahydrofolate <=> 10-Formyltetrahydrofolate. 5,10-Methenyltetrahydrofolate + H2O <=> 10-Formyltetrahydrofolate + H+ (R01655, EC 3.5.4.9). Catalysed by methylenetetrahydrofolate dehydrogenase (NADP+) / methenyltetrahydrofolate cyclohydrolase: folD.
(4) 10-Formyltetrahydrofolate <=> Tetrahydrofolate. Tetrahydrofolate + Formate + ATP <=> ADP + Orthophosphate + 10-Formyltetrahydrofolate (R00943, EC 6.3.4.3). Catalysed by formate--tetrahydrofolate ligase: G3M70_06970.

[Assimilatory sulfate reduction, sulfate => H2S (module M00176, complete in this genome)]
(1) Sulfate <=> Adenylyl sulfate. ATP + Sulfate <=> Diphosphate + Adenylyl sulfate (R00529, EC 2.7.7.4). Catalysed by bifunctional enzyme CysN/CysC: G3M70_08745; sulfate adenylyltransferase subunit 2: G3M70_08750.
(2) Adenylyl sulfate <=> 3'-Phosphoadenylyl sulfate. ATP + Adenylyl sulfate <=> ADP + 3'-Phosphoadenylyl sulfate (R00509, EC 2.7.1.25). Catalysed by bifunctional enzyme CysN/CysC: G3M70_08745.
(3) 3'-Phosphoadenylyl sulfate <=> Sulfite. Thioredoxin + 3'-Phosphoadenylyl sulfate <=> Thioredoxin disulfide + Sulfite + Adenosine 3',5'-bisphosphate (R02021, EC 1.8.4.8). Catalysed by phosphoadenosine phosphosulfate reductase: G3M70_17095.
(4) Sulfite <=> Hydrogen sulfide. Hydrogen sulfide + 6 Oxidized ferredoxin + 3 H2O <=> Sulfite + 6 Reduced ferredoxin + 6 H+ (R00859, EC 1.8.7.1). Catalysed by sulfite reductase (ferredoxin): G3M70_15085.

[Glycine cleavage system (module M00621, complete in this genome)]
(1) Glycine + Lipoylprotein <=> [Protein]-S8-aminomethyldihydrolipoyllysine + CO2 (R03425, EC 1.4.4.2). Catalysed by glycine cleavage system P protein (glycine dehydrogenase) subunit 1: G3M70_10290; glycine cleavage system P protein (glycine dehydrogenase) subunit 2: G3M70_12815.
(2) [Protein]-S8-aminomethyldihydrolipoyllysine + Tetrahydrofolate <=> Dihydrolipoylprotein + 5,10-Methylenetetrahydrofolate + Ammonia (R04125, EC 2.1.2.10). Catalysed by glycine cleavage system T protein (aminomethyltransferase): gcvT (G3M70_10280).
(3) Dihydrolipoylprotein <=> Lipoylprotein. Dihydrolipoylprotein + NAD+ <=> Lipoylprotein + NADH + H+ (R03815, EC 1.8.1.4). Catalysed by dihydrolipoyl dehydrogenase: lpdA (G3M70_15785), G3M70_16790.
(4) From the substrate of step 2: Glycine + Tetrahydrofolate <=> Ammonia + 5,10-Methylenetetrahydrofolate. Glycine + Tetrahydrofolate + NAD+ <=> 5,10-Methylenetetrahydrofolate + Ammonia + CO2 + NADH + H+ (R01221, EC 1.4.1.27). Catalysed by glycine cleavage system P protein (glycine dehydrogenase) subunit 1: G3M70_10290; glycine cleavage system P protein (glycine dehydrogenase) subunit 2: G3M70_12815; dihydrolipoyl dehydrogenase: lpdA, G3M70_16790; glycine cleavage system T protein (aminomethyltransferase): gcvT; glycine cleavage system H protein: gcvH (G3M70_10285).

[Leucine biosynthesis, 2-oxoisovalerate => 2-oxoisocaproate (module M00432, complete in this genome)]
(1) 3-Methyl-2-oxobutanoic acid + Acetyl-CoA <=> alpha-Isopropylmalate. alpha-Isopropylmalate + CoA <=> Acetyl-CoA + 3-Methyl-2-oxobutanoic acid + H2O (R01213, EC 2.3.3.13). Catalysed by 2-isopropylmalate synthase: G3M70_03895, G3M70_14100.
(2) alpha-Isopropylmalate => (2R,3S)-3-Isopropylmalate. alpha-Isopropylmalate <=> 2-Isopropylmaleate + H2O (R03968, EC 4.2.1.33). Catalysed by 3-isopropylmalate/(R)-2-methylmalate dehydratase large subunit: G3M70_11350; 3-isopropylmalate/(R)-2-methylmalate dehydratase small subunit: G3M70_11345. Then: (2R,3S)-3-Isopropylmalate <=> 2-Isopropylmaleate + H2O (R04001, EC 4.2.1.33). Catalysed by 3-isopropylmalate/(R)-2-methylmalate dehydratase large subunit: G3M70_11350; 3-isopropylmalate/(R)-2-methylmalate dehydratase small subunit: G3M70_11345.
(3) (2R,3S)-3-Isopropylmalate <=> 4-Methyl-2-oxopentanoate. (2R,3S)-3-Isopropylmalate + NAD+ <=> (2S)-2-Isopropyl-3-oxosuccinate + NADH + H+ (R04426, EC 1.1.1.85). Catalysed by 3-isopropylmalate dehydrogenase: leuB (G3M70_15555). Then: 4-Methyl-2-oxopentanoate + CO2 <=> (2S)-2-Isopropyl-3-oxosuccinate (R01652). Non-enzymatic.

[dTDP-L-Rha biosynthesis, Glc-1P => dTDP-L-Rha (module M00793, complete in this genome)]
(1) D-Glucose 1-phosphate <=> dTDP-glucose. dTTP + D-Glucose 1-phosphate <=> Diphosphate + dTDP-glucose (R02328, EC 2.7.7.24). Catalysed by glucose-1-phosphate thymidylyltransferase: rfbA (G3M70_09965); UDP-N-acetylglucosamine diphosphorylase / glucose-1-phosphate thymidylyltransferase / UDP-N-acetylgalactosamine diphosphorylase / glucosamine-1-phosphate N-acetyltransferase / galactosamine-1-phosphate N-acetyltransferase: G3M70_00770.
(2) dTDP-glucose <=> dTDP-4-oxo-6-deoxy-D-glucose. dTDP-glucose <=> dTDP-4-oxo-6-deoxy-D-glucose + H2O (R06513, EC 4.2.1.46). Catalysed by dTDP-glucose 4,6-dehydratase: G3M70_06365, rfbB (G3M70_09970), G3M70_11040.
(3) dTDP-4-oxo-6-deoxy-D-glucose <=> dTDP-4-dehydro-beta-L-rhamnose (R06514, EC 5.1.3.13). Catalysed by dTDP-4-dehydrorhamnose 3,5-epimerase: rfbC (G3M70_09755).
(4) dTDP-4-dehydro-beta-L-rhamnose <=> dTDP-L-rhamnose. dTDP-L-rhamnose + NADP+ <=> dTDP-4-dehydro-beta-L-rhamnose + NADPH + H+ (R02777, EC 1.1.1.133). Catalysed by dTDP-4-dehydrorhamnose reductase: rfbD (G3M70_09940).

[Glycogen biosynthesis, glucose-1P => glycogen/starch (module M00854, complete in this genome)]
(1) D-Glucose 1-phosphate <=> UDP-glucose. UTP + D-Glucose 1-phosphate <=> Diphosphate + UDP-glucose (R00289, EC 2.7.7.9). Catalysed by UTP--glucose-1-phosphate uridylyltransferase: G3M70_17375.
(2) UDP-glucose <=> Amylose. Reaction R00292.
(3) From the substrate of step 1: D-Glucose 1-phosphate <=> ADP-glucose. ATP + D-Glucose 1-phosphate <=> Diphosphate + ADP-glucose (R00948, EC 2.7.7.27). Catalysed by glucose-1-phosphate adenylyltransferase: glgC (G3M70_02030).
(4) ADP-glucose <=> Amylose. ADP-glucose + Amylose <=> ADP + Amylose (R02421, EC 2.4.1.21). Catalysed by starch synthase: G3M70_13355.
(5) Amylose <=> Starch (R02110, EC 2.4.1.18). Catalysed by 1,4-alpha-glucan branching enzyme: G3M70_10990.

[Proline metabolism (module M00972, complete in this genome)]
(1) L-Ornithine <=> L-Glutamate 5-semialdehyde. L-Ornithine + 2-Oxoglutarate <=> L-Glutamate 5-semialdehyde + L-Glutamate (R00667, EC 2.6.1.13). Catalysed by ornithine--oxo-acid transaminase: G3M70_15195.
(2) L-Glutamate 5-semialdehyde <=> (S)-1-Pyrroline-5-carboxylate. L-Glutamate 5-semialdehyde <=> (S)-1-Pyrroline-5-carboxylate + H2O (R03314). Non-enzymatic.
(3) (S)-1-Pyrroline-5-carboxylate <=> L-Proline. L-Proline + NAD+ <=> (S)-1-Pyrroline-5-carboxylate + NADH + H+ (R01248, EC 1.5.1.2). Catalysed by pyrroline-5-carboxylate reductase: proC (G3M70_01545). Alternatively: L-Proline + NADP+ <=> (S)-1-Pyrroline-5-carboxylate + NADPH + H+ (R01251, EC 1.5.1.2). Catalysed by pyrroline-5-carboxylate reductase: proC.
(4) L-Proline <=> (S)-1-Pyrroline-5-carboxylate. L-Proline + Quinone <=> (S)-1-Pyrroline-5-carboxylate + Hydroquinone (R01253, EC 1.5.5.2). Catalysed by proline dehydrogenase: G3M70_17510.

[Proline biosynthesis, glutamate => proline (module M00015, complete in this genome)]
(1) L-Glutamate <=> L-Glutamyl 5-phosphate. ATP + L-Glutamate <=> ADP + L-Glutamyl 5-phosphate (R00239, EC 2.7.2.11). Catalysed by glutamate 5-kinase: proB (G3M70_01070).
(2) L-Glutamyl 5-phosphate <=> L-Glutamate 5-semialdehyde. L-Glutamate 5-semialdehyde + Orthophosphate + NADP+ <=> L-Glutamyl 5-phosphate + NADPH + H+ (R03313, EC 1.2.1.41). Catalysed by glutamate-5-semialdehyde dehydrogenase: G3M70_15475.
(3) L-Glutamate 5-semialdehyde <=> (S)-1-Pyrroline-5-carboxylate. L-Glutamate 5-semialdehyde <=> (S)-1-Pyrroline-5-carboxylate + H2O (R03314). Non-enzymatic.
(4) (S)-1-Pyrroline-5-carboxylate <=> L-Proline. Reaction R01251 (proC), as in step 3 of module M00972.

[Pyruvate oxidation, pyruvate => acetyl-CoA (module M00307, complete in this genome)]
(1) Pyruvate + Thiamin diphosphate => 2-(alpha-Hydroxyethyl)thiamine diphosphate. Pyruvate + Thiamin diphosphate <=> 2-(alpha-Hydroxyethyl)thiamine diphosphate + CO2 (R00014, EC 2.2.1.6). Catalysed by acetolactate synthase I/II/III large subunit: ilvB, G3M70_10765; acetolactate synthase I/III small subunit: ilvN.
(2) 2-(alpha-Hydroxyethyl)thiamine diphosphate + Enzyme N6-(lipoyl)lysine => [Dihydrolipoyllysine-residue acetyltransferase] S-acetyldihydrolipoyllysine + Thiamin diphosphate. Reaction R03270.
(3) [Dihydrolipoyllysine-residue acetyltransferase] S-acetyldihydrolipoyllysine => Acetyl-CoA + Enzyme N6-(dihydrolipoyl)lysine. Reaction R02569.
Alternative to steps 1-3: Pyruvate <=> Acetyl-CoA. Pyruvate + CoA + NAD+ <=> Acetyl-CoA + CO2 + NADH + H+ (R00209, EC 1.2.1.104). Catalysed by dihydrolipoyl dehydrogenase: lpdA, G3M70_16790. Alternatively: 2 Reduced ferredoxin + Acetyl-CoA + CO2 + 2 H+ <=> 2 Oxidized ferredoxin + Pyruvate + CoA (R01196, EC 1.2.7.1). Catalysed by pyruvate ferredoxin oxidoreductase alpha subunit: G3M70_06755, G3M70_07775, G3M70_13170; pyruvate ferredoxin oxidoreductase beta subunit: G3M70_06750, G3M70_07780, G3M70_13165; pyruvate ferredoxin oxidoreductase delta subunit: G3M70_07790; pyruvate ferredoxin oxidoreductase gamma subunit: G3M70_06760, G3M70_07785, G3M70_13160.
(4) Enzyme N6-(dihydrolipoyl)lysine <=> Enzyme N6-(lipoyl)lysine. Enzyme N6-(dihydrolipoyl)lysine + NAD+ <=> Enzyme N6-(lipoyl)lysine + NADH + H+ (R07618, EC 1.8.1.4). Catalysed by dihydrolipoyl dehydrogenase: lpdA, G3M70_16790.

[Phosphatidylethanolamine (PE) biosynthesis, PA => PS => PE (module M00093, complete in this genome)]
(1) Phosphatidate <=> CDP-diacylglycerol. CTP + Phosphatidate <=> Diphosphate + CDP-diacylglycerol (R01799, EC 2.7.7.41). Catalysed by phosphatidate cytidylyltransferase: G3M70_04220.
(2) CDP-diacylglycerol <=> Phosphatidylserine. CDP-diacylglycerol + L-Serine <=> CMP + Phosphatidylserine (R01800, EC 2.7.8.8). Catalysed by CDP-diacylglycerol---serine O-phosphatidyltransferase: pssA (G3M70_15220).
(3) Phosphatidylserine <=> Phosphatidylethanolamine. Phosphatidylserine <=> Phosphatidylethanolamine + CO2 (R02055, EC 4.1.1.65). Catalysed by phosphatidylserine decarboxylase: G3M70_04850, G3M70_15225.

[CMP-Leg5Ac7Ac biosynthesis, UDP-BacNAc4NAc => CMP-Leg5Ac7Ac (module M01011, complete in this genome)]
(1) UDP-N,N'-diacetylbacillosamine <=> 2,4-Diacetamido-2,4,6-trideoxy-D-mannopyranose. UDP-N,N'-diacetylbacillosamine + H2O <=> UDP + 2,4-Diacetamido-2,4,6-trideoxy-D-mannopyranose (R10187, EC 3.2.1.184). Catalysed by GDP/UDP-N,N'-diacetylbacillosamine 2-epimerase (hydrolysing): neuC (G3M70_01900).
(2) 2,4-Diacetamido-2,4,6-trideoxy-D-mannopyranose <=> N,N'-Diacetyllegionaminate. 2,4-Diacetamido-2,4,6-trideoxy-D-mannopyranose + Phosphoenolpyruvate + H2O <=> N,N'-Diacetyllegionaminate + Orthophosphate (R10304, EC 2.5.1.101). Catalysed by N,N'-diacetyllegionaminate synthase: G3M70_03950, neuB (G3M70_11130).
(3) N,N'-Diacetyllegionaminate <=> CMP-N,N'-diacetyllegionaminate. CTP + N,N'-Diacetyllegionaminate <=> CMP-N,N'-diacetyllegionaminate + Diphosphate (R10182, EC 2.7.7.82). Catalysed by CMP-N,N'-diacetyllegionaminic acid synthase: G3M70_11120.

[GDP-Man biosynthesis, Fru-6P => GDP-Man (module M01000, complete in this genome)]
(1) D-Fructose 6-phosphate <=> D-Mannose 6-phosphate. D-Mannose 6-phosphate <=> D-Fructose 6-phosphate (R00772, EC 5.3.1.8). Catalysed by mannose-1-phosphate guanylyltransferase / mannose-6-phosphate isomerase: G3M70_09955.
(2) D-Mannose 6-phosphate <=> D-Mannose 1-phosphate (R01818, EC 5.4.2.8). Catalysed by phosphomannomutase / phosphoglucomutase: G3M70_08720, G3M70_11565.
(3) D-Mannose 1-phosphate <=> GDP-mannose. GTP + D-Mannose 1-phosphate <=> Diphosphate + GDP-mannose (R00885, EC 2.7.7.13). Catalysed by mannose-1-phosphate guanylyltransferase: G3M70_01410; mannose-1-phosphate guanylyltransferase / mannose-6-phosphate isomerase: G3M70_09955.

[Cysteine biosynthesis, serine => cysteine (module M00021, complete in this genome)]
(1) L-Serine <=> O-Acetyl-L-serine. L-Serine + Acetyl-CoA <=> O-Acetyl-L-serine + CoA (R00586, EC 2.3.1.30). Catalysed by serine O-acetyltransferase: cysE (G3M70_16920).
(2) O-Acetyl-L-serine + Hydrogen sulfide <=> L-Cysteine. O-Acetyl-L-serine + Hydrogen sulfide <=> L-Cysteine + Acetate (R00897, EC 2.5.1.47). Catalysed by cysteine synthase: cysK (G3M70_13915).

[UDP-GlcA/GalA biosynthesis, UDP-Glc => UDP-GlcA => UDP-GalA (module M00999, complete in this genome)]
(1) UDP-glucose <=> UDP-glucuronate. UDP-glucose + H2O + 2 NAD+ <=> UDP-glucuronate + 2 NADH + 2 H+ (R00286, EC 1.1.1.22). Catalysed by UDPglucose 6-dehydrogenase: G3M70_15705.
(2) UDP-glucuronate <=> UDP-D-galacturonate (R01385, EC 5.1.3.6). Catalysed by UDP-glucuronate 4-epimerase: G3M70_09915.

[Citrate cycle (TCA cycle, Krebs cycle) (module M00009, partly present)]
(1) Acetyl-CoA + Oxaloacetate <=> Citrate. Reaction R00351 (G3M70_15125), as in step 1 of module M00010.
(2) Citrate <=> Isocitrate. Reaction R01325 (G3M70_16640), as in step 2 of module M00010. Then: Reaction R01900 (G3M70_16640), as in step 2 of module M00010. Alternatively: Reaction R01324 (G3M70_16640), as in step 2 of module M00010.
(3) Isocitrate <=> 2-Oxoglutarate. Reaction R01899 (G3M70_17595), as in step 3 of module M00010. Then: Reaction R00268 (G3M70_17595), as in step 3 of module M00010. Alternatively: Reaction R00267 (G3M70_17595), as in step 3 of module M00010.
(4) 2-Oxoglutarate + Enzyme N6-(lipoyl)lysine => [Dihydrolipoyllysine-residue succinyltransferase] S-succinyldihydrolipoyllysine. Reaction R00621 then R03316 or R01700.
(5) [Dihydrolipoyllysine-residue succinyltransferase] S-succinyldihydrolipoyllysine => Succinyl-CoA + Enzyme N6-(dihydrolipoyl)lysine. Reaction R02570.
(6) Enzyme N6-(dihydrolipoyl)lysine <=> Enzyme N6-(lipoyl)lysine. Reaction R07618 (lpdA, G3M70_16790), as in step 4 of module M00307.
(7) Succinyl-CoA <=> Succinate. ATP + Succinate + CoA <=> ADP + Orthophosphate + Succinyl-CoA (R00405, EC 6.2.1.5). Catalysed by succinyl-CoA synthetase alpha subunit: sucD (G3M70_13190); succinyl-CoA synthetase beta subunit: sucC (G3M70_13195).
(8) Succinate <=> Fumarate. Quinone + Succinate <=> Hydroquinone + Fumarate (R02164, EC 1.3.5.1). Catalysed by succinate dehydrogenase flavoprotein subunit: sdhA (G3M70_01180), G3M70_12785; succinate dehydrogenase iron-sulfur subunit: sdhB (G3M70_01175), sdhB (G3M70_12790); succinate dehydrogenase cytochrome b subunit: G3M70_01185, G3M70_12795.
(9) Fumarate <=> (S)-Malate. (S)-Malate <=> Fumarate + H2O (R01082, EC 4.2.1.2). Catalysed by fumarate hydratase, class II: fumC (G3M70_05670).
(10) (S)-Malate <=> Oxaloacetate. (S)-Malate + NAD+ <=> Oxaloacetate + NADH + H+ (R00342, EC 1.1.1.37). Catalysed by malate dehydrogenase: mdh (G3M70_05835).

[Histidine biosynthesis, PRPP => histidine (module M00026, partly present)]
(1) 5-Phospho-alpha-D-ribose 1-diphosphate <=> 1-(5-Phospho-D-ribosyl)-ATP. 1-(5-Phospho-D-ribosyl)-ATP + Diphosphate <=> ATP + 5-Phospho-alpha-D-ribose 1-diphosphate (R01071, EC 2.4.2.17). Catalysed by ATP phosphoribosyltransferase: G3M70_04685.
(2) 1-(5-Phospho-D-ribosyl)-ATP <=> Phosphoribosyl-AMP. Reaction R04035.
(3) Phosphoribosyl-AMP <=> 5-(5-Phospho-D-ribosylaminoformimino)-1-(5-phosphoribosyl)-imidazole-4-carboxamide. Phosphoribosyl-AMP + H2O <=> 5-(5-Phospho-D-ribosylaminoformimino)-1-(5-phosphoribosyl)-imidazole-4-carboxamide (R04037, EC 3.5.4.19). Catalysed by phosphoribosyl-AMP cyclohydrolase: hisI (G3M70_04690), hisI (G3M70_11780).
(4) 5-(5-Phospho-D-ribosylaminoformimino)-1-(5-phosphoribosyl)-imidazole-4-carboxamide <=> N-(5'-Phospho-D-1'-ribulosylformimino)-5-amino-1-(5''-phospho-D-ribosyl)-4-imidazolecarboxamide (R04640, EC 5.3.1.16). Catalysed by phosphoribosylformimino-5-aminoimidazole carboxamide ribotide isomerase: hisA (G3M70_09745).
(5) N-(5'-Phospho-D-1'-ribulosylformimino)-5-amino-1-(5''-phospho-D-ribosyl)-4-imidazolecarboxamide <=> D-erythro-1-(Imidazol-4-yl)glycerol 3-phosphate. N-(5'-Phospho-D-1'-ribulosylformimino)-5-amino-1-(5''-phospho-D-ribosyl)-4-imidazolecarboxamide + L-Glutamine <=> D-erythro-1-(Imidazol-4-yl)glycerol 3-phosphate + 1-(5'-Phosphoribosyl)-5-amino-4-imidazolecarboxamide + L-Glutamate (R04558, EC 4.3.2.10). Catalysed by imidazole glycerol-phosphate synthase subunit HisF: hisF (G3M70_09740), hisF (G3M70_09870); imidazole glycerol-phosphate synthase subunit HisH: hisH (G3M70_00815), hisH (G3M70_09880).
(6) D-erythro-1-(Imidazol-4-yl)glycerol 3-phosphate <=> 3-(Imidazol-4-yl)-2-oxopropyl phosphate. D-erythro-1-(Imidazol-4-yl)glycerol 3-phosphate <=> 3-(Imidazol-4-yl)-2-oxopropyl phosphate + H2O (R03457, EC 4.2.1.19). Catalysed by imidazoleglycerol-phosphate dehydratase: hisB (G3M70_00820).
(7) 3-(Imidazol-4-yl)-2-oxopropyl phosphate <=> L-Histidinol phosphate. L-Histidinol phosphate + 2-Oxoglutarate <=> 3-(Imidazol-4-yl)-2-oxopropyl phosphate + L-Glutamate (R03243, EC 2.6.1.9). Catalysed by histidinol-phosphate aminotransferase: hisC (G3M70_15070).
(8) L-Histidinol phosphate <=> L-Histidinol. L-Histidinol phosphate + H2O <=> L-Histidinol + Orthophosphate (R03013, EC 3.1.3.15). Catalysed by histidinol-phosphatase: G3M70_15155.
(9) L-Histidinol <=> L-Histidinal. L-Histidinol + NAD+ <=> L-Histidinal + NADH + H+ (R03012, EC 1.1.1.23). Catalysed by histidinol dehydrogenase: hisD (G3M70_12840).
(10) L-Histidinal <=> L-Histidine. L-Histidinal + H2O + NAD+ <=> L-Histidine + NADH + H+ (R01163, EC 1.1.1.23). Catalysed by histidinol dehydrogenase: hisD.

[KDO2-lipid A biosynthesis, Raetz pathway, LpxL-LpxM type (module M00060, partly present)]
(1) UDP-N-acetyl-alpha-D-glucosamine <=> UDP-3-O-(3-hydroxytetradecanoyl)-N-acetylglucosamine. (3R)-3-Hydroxytetradecanoyl-[acyl-carrier protein] + UDP-N-acetyl-alpha-D-glucosamine <=> Acyl-carrier protein + UDP-3-O-(3-hydroxytetradecanoyl)-N-acetylglucosamine (R04567, EC 2.3.1.129). Catalysed by UDP-N-acetylglucosamine acyltransferase: lpxA (G3M70_04300).
(2) UDP-3-O-(3-hydroxytetradecanoyl)-N-acetylglucosamine <=> UDP-3-O-(3-hydroxytetradecanoyl)-D-glucosamine. UDP-3-O-(3-hydroxytetradecanoyl)-N-acetylglucosamine + H2O <=> UDP-3-O-(3-hydroxytetradecanoyl)-D-glucosamine + Acetate (R04587, EC 3.5.1.108). Catalysed by UDP-3-O-[3-hydroxymyristoyl] N-acetylglucosamine deacetylase: lpxC (G3M70_12660).
(3) UDP-3-O-(3-hydroxytetradecanoyl)-D-glucosamine <=> UDP-2,3-bis(3-hydroxytetradecanoyl)glucosamine. UDP-3-O-(3-hydroxytetradecanoyl)-D-glucosamine + (3R)-3-Hydroxytetradecanoyl-[acyl-carrier protein] <=> UDP-2,3-bis(3-hydroxytetradecanoyl)glucosamine + Acyl-carrier protein (R04550, EC 2.3.1.191). Catalysed by UDP-3-O-[3-hydroxymyristoyl] glucosamine N-acyltransferase: lpxD (G3M70_01305).
(4) UDP-2,3-bis(3-hydroxytetradecanoyl)glucosamine <=> Lipid X. UDP-2,3-bis(3-hydroxytetradecanoyl)glucosamine + H2O <=> UMP + Lipid X (R04549, EC 3.6.1.54). Catalysed by UDP-2,3-diacylglucosamine hydrolase: G3M70_04290.
(5) UDP-2,3-bis(3-hydroxytetradecanoyl)glucosamine + Lipid X <=> Lipid A disaccharide. UDP-2,3-bis(3-hydroxytetradecanoyl)glucosamine + Lipid X <=> UDP + Lipid A disaccharide (R04606, EC 2.4.1.182). Catalysed by lipid-A-disaccharide synthase: lpxB (G3M70_04285).
(6) Lipid A disaccharide <=> 2,3,2'3'-Tetrakis(3-hydroxytetradecanoyl)-D-glucosaminyl-1,6-beta-D-glucosamine 1,4'-bisphosphate. ATP + Lipid A disaccharide <=> ADP + 2,3,2'3'-Tetrakis(3-hydroxytetradecanoyl)-D-glucosaminyl-1,6-beta-D-glucosamine 1,4'-bisphosphate (R04657, EC 2.7.1.130). Catalysed by tetraacyldisaccharide 4'-kinase: lpxK (G3M70_07470).
(7) 2,3,2'3'-Tetrakis(3-hydroxytetradecanoyl)-D-glucosaminyl-1,6-beta-D-glucosamine 1,4'-bisphosphate <=> 3-Deoxy-D-manno-octulosonyl-lipid IV(A). 2,3,2'3'-Tetrakis(3-hydroxytetradecanoyl)-D-glucosaminyl-1,6-beta-D-glucosamine 1,4'-bisphosphate + CMP-3-deoxy-D-manno-octulosonate <=> 3-Deoxy-D-manno-octulosonyl-lipid IV(A) + CMP (R04658, EC 2.4.99.12). Catalysed by 3-deoxy-D-manno-octulosonic-acid transferase: G3M70_07460, G3M70_07465.
(8) 3-Deoxy-D-manno-octulosonyl-lipid IV(A) <=> KDO2-lipid IVA. 3-Deoxy-D-manno-octulosonyl-lipid IV(A) + CMP-3-deoxy-D-manno-octulosonate <=> KDO2-lipid IVA + CMP (R05074, EC 2.4.99.13). Catalysed by 3-deoxy-D-manno-octulosonic-acid transferase: G3M70_07460, G3M70_07465.
(9) KDO2-lipid IVA <=> Lauroyl-KDO2-lipid IV(A). Dodecanoyl-[acyl-carrier protein] + KDO2-lipid IVA <=> Lauroyl-KDO2-lipid IV(A) + Acyl-carrier protein (R05146, EC 2.3.1.241). Catalysed by Kdo2-lipid IVA lauroyltransferase/acyltransferase: G3M70_12955.
(10) Lauroyl-KDO2-lipid IV(A) <=> KDO2-lipid A. Reaction R05075.

[Heme biosynthesis, plants and bacteria, glutamate => heme (module M00121, partly present)]
(1) L-Glutamate <=> L-Glutamyl-tRNA(Glu). tRNA(Glu) + L-Glutamate + ATP <=> L-Glutamyl-tRNA(Glu) + Diphosphate + AMP (R05578, EC 6.1.1.17). Catalysed by glutamyl-tRNA synthetase: gltX (G3M70_00280).
(2) L-Glutamyl-tRNA(Glu) <=> (S)-4-Amino-5-oxopentanoate. L-Glutamyl-tRNA(Glu) + NADPH + H+ <=> (S)-4-Amino-5-oxopentanoate + tRNA(Glu) + NADP+ (R04109, EC 1.2.1.70). Catalysed by glutamyl-tRNA reductase: G3M70_16535.
(3) (S)-4-Amino-5-oxopentanoate <=> 5-Aminolevulinate. 5-Aminolevulinate <=> (S)-4-Amino-5-oxopentanoate (R02272, EC 5.4.3.8). Catalysed by glutamate-1-semialdehyde 2,1-aminomutase: hemL (G3M70_15675).
(4) 5-Aminolevulinate <=> Porphobilinogen. 2 5-Aminolevulinate <=> Porphobilinogen + 2 H2O (R00036, EC 4.2.1.24). Catalysed by porphobilinogen synthase: hemB (G3M70_00695).
(5) Porphobilinogen <=> Hydroxymethylbilane. 4 Porphobilinogen + H2O <=> Hydroxymethylbilane + 4 Ammonia (R00084, EC 2.5.1.61). Catalysed by hydroxymethylbilane synthase: hemC (G3M70_16530).
(6) Hydroxymethylbilane <=> Uroporphyrinogen III. Hydroxymethylbilane <=> Uroporphyrinogen III + H2O (R03165, EC 4.2.1.75). Catalysed by uroporphyrinogen III methyltransferase / synthase: cobA (G3M70_08845).
(7) Uroporphyrinogen III <=> Coproporphyrinogen III. Uroporphyrinogen III <=> Coproporphyrinogen III + 4 CO2 (R03197, EC 4.1.1.37). Catalysed by uroporphyrinogen decarboxylase: hemE (G3M70_04165).
(8) Coproporphyrinogen III <=> Protoporphyrinogen IX. Reaction R03220 or R06895.
(9) Protoporphyrinogen IX <=> Protoporphyrin. Protoporphyrinogen IX + 3 Oxygen <=> Protoporphyrin + 3 Hydrogen peroxide (R03222, EC 1.3.3.4). Catalysed by protoporphyrinogen/coproporphyrinogen III oxidase: hemG (G3M70_02645).
